Pantothenate and CoA biosynthesis in Shewanella sp. S7
Subsystem of Shewanella_sp_S7_bc7_testmultiplegenomes (TheMEMOLab/SalmonMicrobialGenomeAtlas_SMGA), a genome-scale metabolic model of Shewanella sp. S7. It holds 13 reactions and 11 genes.
The model file names no subsystems; reactions are grouped by the subsystem or pathway that their identifiers have in BiGG, VMH, KEGG or MetaCyc, so a group may be only a fragment of its pathway.

- NADP+ + pant_R <=> H+ + NADPH + 2-Dehydropantoate in the cytosol. Pantoate NADP plus 2 oxidoreductase (EC 1.1.1.169), encoded by Shewanella_sp._S7_bc7__testmultiplegenomes.RAST.CDS.3458.
- H2O + 5,10-Methylenetetrahydrofolate + 3-Methyl-2-oxobutanoate <=> 5,6,7,8-Tetrahydrofolate + 2-Dehydropantoate in the cytosol. 5 10 Methylenetetrahydrofolate 3 methyl 2 oxobutanoate hydroxymethyltransferase (EC 2.1.2.11), encoded by Shewanella_sp._S7_bc7__testmultiplegenomes.RAST.CDS.1009 or Shewanella_sp._S7_bc7__testmultiplegenomes.RAST.CDS.3430.
- ATP + Pantetheine => H+ + ADP + Pantetheine 4'-phosphate in the cytosol. ATP pantothenate 4 phosphotransferase (EC 2.7.1.33, 2.7.1.34), encoded by Shewanella_sp._S7_bc7__testmultiplegenomes.RAST.CDS.2794.
- ATP + Pantetheine 4'-phosphate => Diphosphate + Dephospho-CoA in the cytosol. ATP pantetheine 4 phosphate adenylyltransferase (EC 2.7.7.3), encoded by Shewanella_sp._S7_bc7__testmultiplegenomes.RAST.CDS.2539.
- ATP + Dephospho-CoA => H+ + ADP + CoA in the cytosol. ATP dephospho CoA 3 phosphotransferase (EC 2.7.1.24), encoded by Shewanella_sp._S7_bc7__testmultiplegenomes.RAST.CDS.2058.
- H+ + NADPH + alac_S <=> NADP+ + (R)-2,3-Dihydroxy-3-methylbutanoate in the cytosol. 2 3 Dihydroxy 3 methylbutanoate NADP plus oxidoreductase isomerizing (EC 1.1.1.86), encoded by Shewanella_sp._S7_bc7__testmultiplegenomes.RAST.CDS.2168.
- (R)-2,3-Dihydroxy-3-methylbutanoate => H2O + 3-Methyl-2-oxobutanoate in the cytosol. 2 3 Dihydroxy 3 methylbutanoate hydro lyase (EC 4.2.1.9), encoded by Shewanella_sp._S7_bc7__testmultiplegenomes.RAST.CDS.2164.
- ATP + pnto_R => H+ + ADP + D-4'-Phosphopantothenate in the cytosol. ATP pantothenate 4 phosphotransferase (EC 2.7.1.33), encoded by Shewanella_sp._S7_bc7__testmultiplegenomes.RAST.CDS.2794.
- CTP + L-Cysteine + D-4'-Phosphopantothenate => 2 H+ + Diphosphate + CMP + N-((R)-4-Phosphopantothenoyl)-L-cysteine in the cytosol. 4 Phosphopantothenate L cysteine ligase (EC 6.3.2.5), encoded by Shewanella_sp._S7_bc7__testmultiplegenomes.RAST.CDS.2997.
- H+ + N-((R)-4-Phosphopantothenoyl)-L-cysteine => CO2 + Pantetheine 4'-phosphate in the cytosol. N R 4 Phosphopantothenoyl L cysteine carboxy lyase (EC 4.1.1.36), encoded by Shewanella_sp._S7_bc7__testmultiplegenomes.RAST.CDS.2997.
- ATP + L-Cysteine + D-4'-Phosphopantothenate => 2 H+ + Diphosphate + AMP + N-((R)-4-Phosphopantothenoyl)-L-cysteine in the cytosol. 4 Phosphopantothenate L cysteine ligase (EC 6.3.2.5, 6.3.2.51), encoded by Shewanella_sp._S7_bc7__testmultiplegenomes.RAST.CDS.2997.
- H2O + ACP => 2 H+ + Pantetheine 4'-phosphate + Apoprotein in the cytosol. Acyl carrier protein 4 pantetheine phosphohydrolase (EC 3.1.4.14), encoded by Shewanella_sp._S7_bc7__testmultiplegenomes.RAST.CDS.947.
- CoA + Apoprotein <=> Adenosine 3',5'-bisphosphate + ACP in the cytosol. CoA apo acyl carrier protein pantetheinephosphotransferase (EC 2.7.8.-, 2.7.8.7), encoded by Shewanella_sp._S7_bc7__testmultiplegenomes.RAST.CDS.3887.

Genes: Shewanella_sp._S7_bc7__testmultiplegenomes.RAST.CDS.2058, Shewanella_sp._S7_bc7__testmultiplegenomes.RAST.CDS.2164, Shewanella_sp._S7_bc7__testmultiplegenomes.RAST.CDS.1009, Shewanella_sp._S7_bc7__testmultiplegenomes.RAST.CDS.3430, Shewanella_sp._S7_bc7__testmultiplegenomes.RAST.CDS.3458, Shewanella_sp._S7_bc7__testmultiplegenomes.RAST.CDS.2794, Shewanella_sp._S7_bc7__testmultiplegenomes.RAST.CDS.2539, Shewanella_sp._S7_bc7__testmultiplegenomes.RAST.CDS.2168, Shewanella_sp._S7_bc7__testmultiplegenomes.RAST.CDS.2997, Shewanella_sp._S7_bc7__testmultiplegenomes.RAST.CDS.947, Shewanella_sp._S7_bc7__testmultiplegenomes.RAST.CDS.3887